# Oxidative phosphorylation - Duncaniella sp. C9
KEGG pathway duq00190
Organism: Duncaniella sp. C9 (Prokaryotes > Bacteria > Bacteroidota > Duncaniella)
Genes are placed on KEGG's reference pathway by orthology. The organism may not use every step.
Only part of this genome's gene assignments is listed here.
Class: Metabolism > Energy metabolism

[Reactions]
  Ubiquinone + NADH + H+ => Ubiquinol + NAD+. Ubiquinone + NADH + H+ + 4 H+ <=> Ubiquinol + NAD+ + 4 H+ (R11945, EC 7.1.1.2). Catalysed by NADH-quinone oxidoreductase subunit H: nuoH (E7745_02455); NADH-quinone oxidoreductase subunit K: nuoK (E7745_02400); NADH-quinone oxidoreductase subunit L: nuoL (E7745_02395).

[Other genes on the map]
  E7745_02440: ATP synthase F0 subunit A [K02108]
  atpE (E7745_02435): F-type H+-transporting ATPase subunit c [K02110]
  E7745_02445: F0F1 ATP synthase subunit epsilon [K02114]
  atpG (E7745_02415): F-type H+-transporting ATPase subunit gamma [K02115]

[Modules complete in this genome]
  F-type ATPase, prokaryotes and chloroplasts (M00157)
